A KEGG organism pathway
Organism: Bifidobacterium adolescentis JCM 19861 (Prokaryotes > Bacteria > Actinomycetota > Bifidobacterium)
Derived from the reference map by orthology, which does not show that the pathway is active here.

Genes
  B19861_02380: Rne/Rng family ribonuclease [K08300; EC 3.1.26.12]
  eno (B19861_06510): phosphopyruvate hydratase [K01689; EC 4.2.1.11]
  B19861_02580: polyribonucleotide nucleotidyltransferase [K00962; EC 2.7.7.8]
  recQ (B19861_04720): DNA helicase RecQ [K03654; EC 5.6.2.4]
  rho (B19861_16840): transcription termination factor Rho [K03628]
  B19861_15410: ribonuclease J [K12574; EC 3.1.-.-]
  dnaK (B19861_17800): molecular chaperone DnaK [K04043]
  groL (B19861_05550): chaperonin GroEL [K04077; EC 5.6.1.7]
  B19861_01220: RNA degradosome polyphosphate kinase [K00937; EC 2.7.4.1]
  B19861_18710: CCA tRNA nucleotidyltransferase [K00974; EC 2.7.7.72, 3.1.3.-, 3.1.4.-]

This pathway is RNA degradation - Bifidobacterium adolescentis JCM 19861.
KEGG pathway bfj03018
Class: Genetic Information Processing > Folding, sorting and degradation
